PEP-dependent transporter in an organism or community that the file does not name
Subsystem of SRR9220317.asm1 (Gibbons-Lab/2021_microbiome_course_data), a genome-scale metabolic model of an organism or community that the file does not name. It holds 4 reactions and 3 genes.
The model file names no subsystems; reactions are grouped by the subsystem or pathway that their identifiers have in BiGG, VMH, KEGG or MetaCyc, so a group may be only a fragment of its pathway.

- Cellobiose [extracellular space] + 2 H+ [cytosol] + Phosphoenolpyruvate [cytosol] -> Cellobiose 6 phosphate C12H21O14P [cytosol] + Pyruvate [cytosol]. CELLBpts_2, encoded by k141_7_297.
- L-fuculose [extracellular space] + Phosphoenolpyruvate [cytosol] -> L-Fuculose 1-phosphate [cytosol] + Pyruvate [cytosol]. FUCpts, no gene assigned.
- Alpha D-glucose [extracellular space] + Phosphoenolpyruvate [cytosol] -> Alpha-D-glucose 6 phosphate [cytosol] + Pyruvate [cytosol]. GLCADpts, encoded by k141_23_427.
- Phosphoenolpyruvate [cytosol] + D-Sorbitol [extracellular space] -> Pyruvate [cytosol] + D-Sorbitol 6-phosphate [cytosol]. D-sorbitol transport via PEP:Pyr PTS, encoded by k141_23_228.